One subsystem of blankName (saracardoso/Metabolic_Models), a genome-scale metabolic model of Homo sapiens: 14 reactions and 19 genes.

reaction | equation | compartment | EC | gene rule | PMID
MAR03164 | crotonyl-CoA + H2O -> (S)-3-hydroxybutyryl-CoA | mitochondria | 4.2.1.17 | HADHA and EHHADH and ECHS1 | 1735445, 8012501, 8188243, 13295248
MAR03166 | (S)-3-hydroxybutyryl-CoA + NAD+ -> acetoacetyl-CoA + H+ + NADH | mitochondria | 1.1.1.35, 1.1.1.211 | HSD17B10 and HADHA and HADH | 10231530, 10329704, 1651711, 1735445, 6773478, 7150615, 8188243, 8687463, 9553139, 8687463, 10231530
MAR03885 | acetoacetyl-CoA + CoA <-> 2 acetyl-CoA | mitochondria | 2.3.1.9 | ACAT1 | 10064897, 10806397, 1121274, 11330060, 15733928, 1679347, 16927236, 17236799, 1735445, 1979337, 3194209, 6131897, 6378901, 7911016, 8241273, 3709573
MAR04250 | 2-amino-3-carboxymuconate semialdehyde -> H+ + H2O + quinolinate | cytosol | - | - | -
MAR08091 | 3-hydroxy-L-kynurenine + H+ -> 3-hydroxykynurenamine + CO2 | cytosol | 4.1.1.28 | DDC | - Closed in the default model.
MAR08092 | 3-hydroxykynurenamine + O2 -> 4,8-dihydroxyquinoline + H+ + H2O2 + NH3 | cytosol | 1.4.3.4 | MAOB or MAOA | - Closed in the default model.
MAR08563 | H2O + indole-3-acetaldehyde + NAD+ -> 2 H+ + indoleacetate + NADH | mitochondria | 1.2.1.4, 1.2.1.5 | ALDH2 or ALDH1B1 or ALDH7A1 | - Closed in the default model.
MAR08564 | AKG + kynurenine -> 4-(2-aminophenyl)-2,4-dioxobutanoate + glutamate | cytosol | 2.6.1.7 | AADAT or KYAT3 or KYAT1 | - Closed in the default model.
MAR08565 | 4-(2-aminophenyl)-2,4-dioxobutanoate -> 4-hydroxy-2-quinolinecarboxylic acid + H2O | cytosol | - | - | - Closed in the default model.
MAR08566 | H+ + melatonin + NADPH + O2 -> 6-hydroxymelatonin + H2O + NADP+ | cytosol | 1.14.14.1 | CYP1B1 or CYP1A1 or CYP1A2 or CYP2C19 | - Closed in the default model.
RE2426C | H2O + melatonin -> 6-hydroxymelatonin + 2 H+ | cytosol | 3.4.21.59 | - | 12044950 Closed in the default model.
RE2439C | 4 H+ + 3 melatonin + 4 O2- -> 3 formyl-N-acetyl-5-methoxykynurenamine + 2 H2O | cytosol | 2.5.1.18 | - | 12044950
RE2601C | H2O + melatonin -> H+ + melatonin radical | cytosol | 3.4.15.1 | - | 12044950 Closed in the default model.
RE2746C | melatonin radical -> cyclic-3-hydroxymelatonin + H+ | cytosol | - | - | 12044950 Closed in the default model.

Genes: HADHA, EHHADH, ECHS1, HSD17B10, HADH, ACAT1, DDC, MAOB, MAOA, ALDH2, ALDH1B1, ALDH7A1, AADAT, KYAT3, KYAT1, CYP1B1, CYP1A1, CYP1A2, CYP2C19

Subsystem: Tryptophan metabolism